One subsystem of Eubacterium saphenum ATCC 49989 (cgj-tang/MAMBO_MCMC_run), a genome-scale metabolic model of Eubacterium saphenum ATCC 49989: 8 reactions and 7 genes.
The model file names no subsystems; reactions are grouped by the subsystem or pathway that their identifiers have in BiGG, VMH, KEGG or MetaCyc, so a group may be only a fragment of its pathway.

1. ribose-5-phosphate isomerase, EC 5.3.1.6
   alpha-D-Ribose 5-phosphate <-> D-ribulose 5-phosphate(2-)  (cytosol)
   Genes: 592031.3.peg.686 [g225]

2. ribulose 5-phosphate 3-epimerase, EC 5.1.3.1
   D-ribulose 5-phosphate(2-) <-> D-xylulose 5-phosphate(2-)  (cytosol)
   Genes: g.2572.peg.595 [g224]

3. transketolase, EC 2.2.1.1
   alpha-D-Ribose 5-phosphate + D-xylulose 5-phosphate(2-) <-> Glyceraldehyde 3-phosphate + Sedoheptulose 7-phosphate  (cytosol)
   Genes: 592031.3.peg.177 [g237] and 592031.3.peg.178 [g238]

4. transaldolase, EC 2.2.1.2
   Glyceraldehyde 3-phosphate + Sedoheptulose 7-phosphate <-> D-Erythrose 4-phosphate + D-Fructose 6-phosphate  (cytosol)

5. Sedoheptulose 1,7-bisphosphate D-glyceraldehyde-3-phosphate-lyase, EC 4.1.2.13
   Sedoheptulose 1,7-bisphosphate <-> Dihydroxyacetone phosphate + D-Erythrose 4-phosphate  (cytosol)
   Genes: g.2572.peg.198 [g117]

6. transketolase, EC 2.2.1.1
   D-Erythrose 4-phosphate + D-xylulose 5-phosphate(2-) <-> D-Fructose 6-phosphate + Glyceraldehyde 3-phosphate  (cytosol)
   Genes: 592031.3.peg.177 [g237] and 592031.3.peg.178 [g238]

7. ATPSedoheptulose 7-phosphate 1-phosphotransferase, EC 2.7.1.11
   ATP + Sedoheptulose 7-phosphate -> ADP + H+ + Sedoheptulose 1,7-bisphosphate  (cytosol)
   Genes: g.2572.peg.446 [g128]

8. 2-Deoxy-D-ribose 1-phosphate 1,5-phosphomutase Pentose phosphate pathway EC:5.4.2.7
   2-Deoxy-D-ribose 1-phosphate <-> 2-deoxy-D-ribose 5-phosphate(2-)  (cytosol)
   Genes: g.2572.peg.244 [g167]

Subsystem: Pentose phosphate pathway